One subsystem of GCA_900106755.1 (dienerlab/2026_strain_course), a genome-scale metabolic model of an organism or community that the file does not name: 3 reactions and 1 gene.

1. UDPglucose:D-glucose-6-phosphate 1-alpha-D-glucosyltransferase, EC 2.4.1.15
   UDP-glucose + D-glucose-6-phosphate <=> UDP + Trehalose 6-phosphate  (cytosol)
   Genes: FNNN01000047_1_11

2. UDP-glucose:D-glucose-6-phosphate 1-alpha-D-glucosyltransferase, EC 2.4.1.15
   UDP-glucose + beta-D-Glucose 6-phosphate <=> UDP + Trehalose 6-phosphate  (cytosol)
   Genes: FNNN01000047_1_11

3. UDPglucose:D-glucose-6-phosphate 1-alpha-D-glucosyltransferase, EC 2.4.1.15
   UDP-glucose + 6-O-phosphonato-alpha-D-glucopyranose <=> UDP + Trehalose 6-phosphate  (cytosol)
   Genes: FNNN01000047_1_11

Subsystem: trehalose biosynthesis I